Cardiolipin Biosynthesis CL(a-13:0/a-17:0/i-24:0/a-21:0) (SMP0044597, PW045501)

Organism: Homo sapiens
Category: Disease

Description
Cardiolipin (CL) is an important component of the inner mitochondrial membrane where it constitutes about 20% of the total lipid composition. It is essential for the optimal function of numerous enzymes that are involved in mitochondrial energy metabolism. (Wikipedia) Cardiolipin biosynthesis occurs mainly in the mitochondria, but there also exists an alternative synthesis route for CDP-diacylglycerol that takes place in the endoplasmic reticulum. This second route may supplement this pathway. All membrane-localized enzymes are coloured dark green in the image. First, dihydroxyacetone phosphate (or glycerone phosphate) from glycolysis is used by the cytosolic enzyme glycerol-3-phosphate dehydrogenase [NAD(+)] to synthesize sn-glycerol 3-phosphate. Second, the mitochondrial outer membrane enzyme glycerol-3-phosphate acyltransferase esterifies an acyl-group to the sn-1 position of sn-glycerol 3-phosphate to form 1-acyl-sn-glycerol 3-phosphate (lysophosphatidic acid or LPA). Third, the enzyme 1-acyl-sn-glycerol-3-phosphate acyltransferase converts LPA into phosphatidic acid (PA or 1,2-diacyl-sn-glycerol 3-phosphate) by esterifying an acyl-group to the sn-2 position of the glycerol backbone. PA is then transferred to the inner mitochondrial membrane to continue cardiolipin synthesis. Fourth, magnesium-dependent phosphatidate cytidylyltransferase catalyzes the conversion of PA into CDP-diacylglycerol. Fifth, CDP-diacylglycerol--glycerol-3-phosphate 3-phosphatidyltransferase synthesizes phosphatidylglycerophosphate (PGP). Sixth, phosphatidylglycerophosphatase and protein-tyrosine phosphatase dephosphorylates PGP to form phosphatidylglycerol (PG). Last, cardiolipin synthase catalyzes the synthesis of cardiolipin by transferring a phosphatidyl group from a second CDP-diacylglycerol to PG. It requires a divalent metal cation cofactor. Newly synthesized cardiolipins undergo remodeling, a process carried out by the enzyme tafazzin. A mutated tafazzin gene disrupts this post-synthetic remodeling and causes Barth syndrome (BTHS), an X-linked human disease (PMID: 16973164). BTHS patients seem to lack acyl specificity and consequently, many potential cardiolipin species can exist (PMID: 16226238).

Steps
1. NADH + Dihydroxyacetone phosphate + Hydrogen Ion => NAD + Glycerol 3-phosphate; enzyme: Glycerol-3-phosphate dehydrogenase [NAD(+)], cytoplasmic (GPD1)
2. Anteisotridecanoyl-CoA + Glycerol 3-phosphate => Coenzyme A + LPA(a-13:0/0:0); enzyme: Glycerol-3-phosphate acyltransferase 1, mitochondrial (GPAM)
3. Anteisoheptadecanoyl-CoA + LPA(a-13:0/0:0) => Coenzyme A + PA(a-13:0/a-17:0); enzyme: 1-acyl-sn-glycerol-3-phosphate acyltransferase epsilon (AGPAT5)
4. Cytidine triphosphate + PA(a-13:0/a-17:0) => CDP-DG(a-13:0/a-17:0) + Pyrophosphate; enzyme: Phosphatidate cytidylyltransferase 2 (CDS2); EC 2.7.7.41
5. CDP-DG(a-13:0/a-17:0) + Glycerol 3-phosphate => Cytidine monophosphate + PGP(a-13:0/a-17:0); enzyme: CDP-diacylglycerol--glycerol-3-phosphate 3-phosphatidyltransferase, mitochondrial (PGS1); EC 2.7.8.5
6. Water + PGP(a-13:0/a-17:0) => PG(a-13:0/a-17:0) + Phosphate; enzyme: Phosphatidylglycerophosphatase and protein-tyrosine phosphatase 1 (PTPMT1)
7. PG(a-13:0/a-17:0) + CDP-DG(i-24:0/a-21:0) => Cytidine monophosphate + CL(a-13:0/a-17:0/i-24:0/a-21:0); enzyme: Cardiolipin synthase (CRLS1)

Linked pathways
Glycolysis via Dihydroxyacetone phosphate

Proteins
Phosphatidate cytidylyltransferase 2 (CDS2, O95674); Cardiolipin synthase (CRLS1, Q9UJA2); CDP-diacylglycerol--glycerol-3-phosphate 3-phosphatidyltransferase, mitochondrial (PGS1, Q32NB8); Glycerol-3-phosphate acyltransferase 1, mitochondrial (GPAM, Q9HCL2); Glycerol-3-phosphate dehydrogenase [NAD(+)], cytoplasmic (GPD1, P21695); Phosphatidylglycerophosphatase and protein-tyrosine phosphatase 1 (PTPMT1, Q8WUK0); 1-acyl-sn-glycerol-3-phosphate acyltransferase epsilon (AGPAT5, Q9NUQ2)

Metabolites
Anteisoheptadecanoyl-CoA; Anteisotridecanoyl-CoA; CDP-DG(a-13:0/a-17:0); CDP-DG(i-24:0/a-21:0); CL(a-13:0/a-17:0/i-24:0/a-21:0); Coenzyme A; Cytidine monophosphate; Cytidine triphosphate; Dihydroxyacetone phosphate; Glycerol 3-phosphate; Hydrogen Ion; LPA(a-13:0/0:0); NAD; NADH; PA(a-13:0/a-17:0); PG(a-13:0/a-17:0); PGP(a-13:0/a-17:0); Phosphate; Pyrophosphate; Water

References
PMID 16678169, PMID 21173190, PMID 22409430, PMID 18238778, PMID 16460752, PMID 24549054, PMID 7772607, PMID 14702039, PMID 17974005